AGORA2 Clostridiaceae nov ERR2221383: Phenylalanine metabolism
Organism: Clostridiaceae nov ERR2221383
10 reactions and 10 genes.

1. 3-deoxy-D-arabino-heptulosonate 7-phosphate synthetase (DDPA), EC 4.1.2.15
   D-Erythrose 4-phosphate + H2O + Phosphoenolpyruvate → 2-Dehydro-3-deoxy-D-arabino-heptonate 7-phosphate + phosphate  (cytosol)
   Genes: ERR2221383.contigs.RAST.CDS.2427 and unknown genes

2. 3-dehydroquinate synthase (DHQS), EC 4.2.3.4
   2-Dehydro-3-deoxy-D-arabino-heptonate 7-phosphate → 3-Dehydroquinate + phosphate  (cytosol)
   Genes: ERR2221383.contigs.RAST.CDS.2216

3. 3-dehydroquinate dehydratase, irreversible (DHQTi), EC 4.2.1.10
   3-Dehydroquinate → 3-Dehydroshikimate + H2O  (cytosol)
   Genes: ERR2221383.contigs.RAST.CDS.3003

4. shikimate dehydrogenase (SHK3Dr), EC 1.1.1.25
   3-Dehydroshikimate + H+ + NADPH ⇌ NADP+ + Shikimate  (cytosol)
   Genes: ERR2221383.contigs.RAST.CDS.3002

5. L-arogenate:2-oxoglutarate aminotransferase (LARGNAT), EC 2.6.1.57
   L-Arogenate + Oxaloacetate ⇌ L-aspartate + Prephenate  (cytosol)
   Genes: ERR2221383.contigs.RAST.CDS.2547

6. prephenate dehydratase (PPNDH), EC 4.2.1.51
   H+ + Prephenate → CO2 + H2O + keto-phenylpyruvate  (cytosol)
   Genes: ERR2221383.contigs.RAST.CDS.2423

7. Phenylalanine Transaminase (PHETA1), EC 2.6.1.1, 2.6.1.42, 2.6.1.5, 2.6.1.57, 2.6.1.58, 2.6.1.9
   2-Oxoglutarate + L-phenylalanine ⇌ L-glutamate + keto-phenylpyruvate  (cytosol)
   Genes: ERR2221383.contigs.RAST.CDS.2547 or (unknown gene and ERR2221383.contigs.RAST.CDS.2147)

8. 3-phosphoshikimate 1-carboxyvinyltransferase (PSCVT), EC 2.5.1.19
   Phosphoenolpyruvate + Shikimate 5-phosphate ⇌ 5-O-(1-Carboxyvinyl)-3-phosphoshikimate + phosphate  (cytosol)
   Genes: ERR2221383.contigs.RAST.CDS.2425

9. chorismate synthase (CHORS), EC 4.2.3.5
   5-O-(1-Carboxyvinyl)-3-phosphoshikimate → chorismate + phosphate  (cytosol)
   Genes: ERR2221383.contigs.RAST.CDS.2424

10. chorismate mutase (CHORM), EC 5.4.99.5
   chorismate → Prephenate  (cytosol)
   Genes: ERR2221383.contigs.RAST.CDS.1428